SRR9220113.asm1 (Gibbons-Lab/2021_microbiome_course_data): Glyoxylate Metabolism
Organism: an organism or community that the file does not name
6 reactions and 12 genes.
The model file names no subsystems; reactions are grouped by the subsystem or pathway that their identifiers have in BiGG, VMH, KEGG or MetaCyc, so a group may be only a fragment of its pathway.

- L 4 Hydroxyglutamate semialdehyde + H2O + NAD+ <=> L erythro 4 Hydroxyglutamate + 2 H+ + NADH in the cytosol. 4HGLSD (EC 1.2.1.88), encoded by k141_287_120. Rhea 31243, 31244; KEGG R05051; MetaNetX MNXR95015.
- Dehydroglycine + H2O + H+ => Glyoxylate + Ammonium in the cytosol. Dehydroglycine Hydratase, spontaneous (no gene).
- 2 Glyoxylate + H+ => 2-Hydroxy-3-oxopropanoate + CO2 in the cytosol. Glyoxalate carboligase (EC 4.1.1.47), encoded by k141_171_3 or k141_284_7. Rhea 10136, 10137; KEGG R00013; MetaNetX MNXR100303.
- Glyoxylate + H+ + NADH => Glycolate + NAD+ in the cytosol. Glycolate dehydrogenase (NAD) (EC 1.1.1.26, 1.1.1.29, 1.1.1.79), encoded by k141_250_27 or k141_283_17 or k141_287_111 or k141_304_62 or (k141_179_4 and k141_179_5) or (k141_179_3 and k141_179_4 and k141_179_5). Rhea 18229, 18230; KEGG R00717; MetaNetX MNXR100331.
- Glyoxylate + H+ + NADPH => Glycolate + NADP+ in the cytosol. Glycolate dehydrogenase (NADP) (EC 1.1.1.79), encoded by k141_283_17 or k141_287_111. Rhea 10992, 10993; KEGG R00465; MetaNetX MNXR100332.
- ATP + (R)-Glycerate => 3-Phospho-D-glycerate + ADP + H+ in the cytosol. Glycerate kinase (EC 2.7.1.31), encoded by k141_250_26 or k141_284_1. Rhea 23516, 23517; KEGG R01514; MetaNetX MNXR100328.

Genes: k141_287_120, k141_171_3, k141_284_7, k141_250_26, k141_284_1, k141_250_27, k141_283_17, k141_287_111, k141_304_62, k141_179_4, k141_179_5, k141_179_3